Riboflavin metabolism in an organism or community that the file does not name
Subsystem of lista-GEM (LabFisUFV/lista-GEM), a genome-scale metabolic model of an organism or community that the file does not name. It holds 12 reactions and 9 genes.
The model file names no subsystems; reactions are grouped by the subsystem or pathway that their identifiers have in BiGG, VMH, KEGG or MetaCyc, so a group may be only a fragment of its pathway.

reaction | equation | compartment | EC | gene rule | PMID
3,4-dihydroxy-2-butanone-4-phosphate synthase | D-ribulose 5-phosphate => 2-hydroxy-3-oxobutyl phosphate + formate + H+ | cytoplasm | 4.1.99.12 | ODQ69054.1 | -
riboflavin synthase | 2-hydroxy-3-oxobutyl phosphate + 5-amino-6-(D-ribitylamino)uracil => 6,7-dimethyl-8-(1-D-ribityl)lumazine + 2 H2O + phosphate | cytoplasm | 2.5.1.78 | ODQ73241.1 | -
riboflavin synthase | 2 6,7-dimethyl-8-(1-D-ribityl)lumazine => 5-amino-6-(D-ribitylamino)uracil + riboflavin | cytoplasm | 2.5.1.9 | ODQ70800.1 | -
riboflavin kinase | ATP + riboflavin => ADP + FMN + H+ | cytoplasm | 2.7.1.26 | ODQ71124.1 | -
FMN adenylyltransferase | ATP + FMN + H+ => diphosphate + FAD | cytoplasm | 2.7.7.2 | ODQ75166.1 | -
acid phosphatase (secreted) | FMN + H2O => phosphate + riboflavin | extracellular | 3.1.3.2 | ODQ75372.1 | -
GTP cyclohydrolase II | GTP + 3 H2O => 2,5-diamino-4-hydroxy-6-(5-phosphoribosylamino)pyrimidine + diphosphate + formate + 2 H+ | cytoplasm | 3.5.4.25 | ODQ73670.1 | -
2,5-diamino-6-ribosylamino-4(3H)-pyrimidinone 5'-phosphate reductase (NADPH) | 2,5-diamino-4-hydroxy-6-(5-phosphoribosylamino)pyrimidine + H+ + NADPH => 2,5-diamino-6-(5-phosphono)ribitylamino-4(3H)-pyrimidinone + NADP(+) | cytoplasm | 1.1.1.302 | ODQ70585.1 | -
2,5-diamino-6-ribitylamino-4(3H)-pyrimidinone 5'-phosphate deaminase | 2,5-diamino-6-(5-phosphono)ribitylamino-4(3H)-pyrimidinone + H+ + H2O => 5-amino-6-(5-phosphoribitylamino)uracil + ammonium | cytoplasm | 3.5.4.26, 5.4.99.28 | ODQ72179.1 | -
riboflavin kinase | ATP + riboflavin => ADP + FMN + H+ | mitochondrion | 2.7.1.26 | ODQ71124.1 | -
thiamin diphosphatase | 2 H2O + TDP => H+ + 2 phosphate + thiamine | extracellular | 3.1.3.2 | ODQ75372.1 | -
thiamin phosphatase | H2O + TMP => phosphate + thiamine | extracellular | 3.1.3.2 | ODQ75372.1 | -